Pathway: Bacterial secretion system - Treponema pallidum subsp. pallidum Sea 81-4
KEGG pathway tpas03070
Organism: Treponema pallidum subsp. pallidum Sea 81-4 (Prokaryotes > Bacteria > Spirochaetota > Treponema)
Projected from a reference pathway through KEGG orthologs, so not all of it need apply to this organism.
Only part of this genome's gene assignments is listed here.
Class: Environmental Information Processing > Membrane transport

[Genes]
- TPSea814_000379: preprotein translocase subunit SecA [K03070; EC 7.4.2.8]
- secD (TPSea814_000410): preprotein translocase subunit SecD [K03072]
- secE (TPSea814_000235): preprotein translocase subunit SecE [K03073]
- secF (TPSea814_000411): preprotein translocase subunit SecF [K03074]
- secG (TPSea814_000536): preprotein translocase subunit SecG [K03075]
- secY (TPSea814_000208): preprotein translocase subunit SecY [K03076]
- TPSea814_000416: signal recognition particle protein [K03106; EC 3.6.5.4]
